One subsystem of 55507.0 (lanl/friendlyNets), a genome-scale metabolic model of Schwartzia succinivorans: 29 reactions and 8 genes.
The model file names no subsystems; reactions are grouped by the subsystem or pathway that their identifiers have in BiGG, VMH, KEGG or MetaCyc, so a group may be only a fragment of its pathway.

1. (3R)-3-Hydroxybutanoyl-[acyl-carrier-protein] hydro-lyase, EC 2.3.1.85, 2.3.1.86, 4.2.1.58
   (R)-3-Hydroxyoctanoyl-[acyl-carrier protein] ⇌ (2E)-Octenoyl-[acp] + H2O  (cytosol)
   Genes: MBE6095968.1

2. Octanoyl-[acyl-carrier protein]:malonyl-CoA C-acyltransferase(decarboxylating, oxoacyl- and enoyl-reducing and thioester-hydrolysing), EC 1.3.1.10, 1.3.1.39, 2.3.1.85
   NADPH + H+ + (2E)-Octenoyl-[acp] → NADP + Octanoyl-ACP  (cytosol)

3. Octanoyl-[acyl-carrier protein]:malonyl-[acyl-carrier-protein] C-acyltransferase (decarboxylating), EC 2.3.1.179, 2.3.1.180, 2.3.1.41
   Octanoyl-ACP + Malonyl-acyl-carrierprotein- → CO2 + 3-oxodecanoyl-acp + ACP  (cytosol)
   Genes: MBE6095364.1

4. (3R)-3-Hydroxydecanoyl-[acyl-carrier-protein]:NADP+ oxidoreductase, EC 1.1.1.100, 2.3.1.85, 2.3.1.86
   (R)-3-Hydroxydecanoyl-[acyl-carrier protein] + NADP ⇌ 3-oxodecanoyl-acp + NADPH + H+  (cytosol)
   Genes: MBE6095367.1

5. [Acyl-carrier-protein] acetyltransferase
   hexadecanoyl-acp + CoA + H+ ⇌ Palmitoyl-CoA + ACP  (cytosol)
   Genes: MBE6095368.1

6. Malonyl-CoA:[acyl-carrier-protein] S-malonyltransferase, EC 2.3.1.39, 2.3.1.85, 2.3.1.86
   H+ + Malonyl-CoA + ACP ⇌ CoA + Malonyl-acyl-carrierprotein-  (cytosol)
   Genes: MBE6095366.1 or MBE6095368.1

7. butyryl-[acyl-carrier protein]:malonyl-[acyl-carrier-protein] C-acyltransferase (decarboxylating), EC 2.3.1.179, 2.3.1.180, 2.3.1.41
   Butyryl-ACP + Malonyl-acyl-carrierprotein- → 3-Oxohexanoyl-[acp] + CO2 + ACP  (cytosol)
   Genes: MBE6095364.1

8. (3R)-3-Hydroxyhexanoyl-[acyl-carrier-protein]:NADP+ oxidoreductase, EC 1.1.1.100, 2.3.1.85, 2.3.1.86
   D-3-Hydroxyhexanoyl-[acp] + NADP ⇌ NADPH + 3-Oxohexanoyl-[acp]  (cytosol)
   Genes: MBE6095367.1

9. acetyl-CoA:[acyl-carrier-protein] S-acetyltransferase, EC 2.3.1.179, 2.3.1.180, 2.3.1.38
   Acetyl-CoA + ACP ⇌ CoA + Acetyl-ACP  (cytosol)
   Genes: MBE6095366.1

10. Acyl-[acyl-carrier-protein]:malonyl-[acyl-carrier-protein] C-acyltransferase (decarboxylating), EC 2.3.1.179, 2.3.1.180, 2.3.1.41
   Acetyl-ACP + Malonyl-acyl-carrierprotein- → CO2 + Acetoacetyl-ACP + ACP  (cytosol)
   Genes: MBE6095364.1

11. (3R)-3-Hydroxybutanoyl-[acyl-carrier protein]:NADP+ oxidoreductase, EC 1.1.1.100, 2.3.1.85, 2.3.1.86
   NADP + (R)-3-Hydroxybutanoyl-[acyl-carrier protein] ⇌ NADPH + Acetoacetyl-ACP  (cytosol)
   Genes: MBE6095367.1

12. hexanoyl-[acyl-carrier protein]:malonyl-[acyl-carrier-protein] C-acyltransferase (decarboxylating), EC 2.3.1.179, 2.3.1.180, 2.3.1.41
   Hexanoyl-ACP + H+ + Malonyl-acyl-carrierprotein- → 3-oxooctanoyl-acp + CO2 + ACP  (cytosol)
   Genes: MBE6095364.1

13. (3R)-3-Hydroxyoctanoyl-[acyl-carrier-protein]:NADP+ oxidoreductase, EC 1.1.1.100, 2.3.1.85, 2.3.1.86
   NADP + (R)-3-Hydroxyoctanoyl-[acyl-carrier protein] ⇌ NADPH + H+ + 3-oxooctanoyl-acp  (cytosol)
   Genes: MBE6095367.1

14. FabH, EC 2.3.1.180
   Acetyl-CoA + Malonyl-acyl-carrierprotein- → Acetoacetyl-ACP + CoA + CO2  (cytosol)
   Genes: MBE6095370.1

15. Decanoyl-[acyl-carrier protein]:malonyl-[acyl-carrier-protein] C-acyltransferase (decarboxylating), EC 2.3.1.179, 2.3.1.180, 2.3.1.41
   Decanoyl-ACP + Malonyl-acyl-carrierprotein- → 3-oxododecanoyl-acp + CO2 + ACP  (cytosol)
   Genes: MBE6095364.1

16. (3R)-3-Hydroxydodecanoyl-[acyl-carrier-protein]:NADP+ oxidoreductase, EC 1.1.1.100, 2.3.1.85, 2.3.1.86
   D-3-Hydroxydodecanoyl-[acp] + NADP ⇌ NADPH + 3-oxododecanoyl-acp  (cytosol)
   Genes: MBE6095367.1

17. dodecanoyl-[acyl-carrier-protein]:malonyl-[acyl-carrier-protein] C-acyltransferase (decarboxylating), EC 2.3.1.179, 2.3.1.180, 2.3.1.41
   Dodecanoyl-ACP + Malonyl-acyl-carrierprotein- → 3-oxotetradecanoyl-acp + CO2 + ACP  (cytosol)
   Genes: MBE6095364.1

18. (3R)-3-Hydroxytetradecanoyl-[acyl-carrier-protein]:NADP+ oxidoreductase, EC 1.1.1.100, 2.3.1.85, 2.3.1.86
   NADP + HMA ⇌ NADPH + 3-oxotetradecanoyl-acp  (cytosol)
   Genes: MBE6095367.1

19. Tetradecanoyl-[acyl-carrier protein]:malonyl-[acyl-carrier-protein] C-acyltransferase (decarboxylating), EC 2.3.1.179, 2.3.1.180, 2.3.1.41
   Myristoyl-ACP + Malonyl-acyl-carrierprotein- → CO2 + 3-oxohexadecanoyl-acp + ACP  (cytosol)
   Genes: MBE6095364.1

20. (3R)-3-Hydroxypalmitoyl-[acyl-carrier-protein]:NADP+ oxidoreductase, EC 1.1.1.100, 2.3.1.85, 2.3.1.86
   R-3-hydroxypalmitoyl-acyl-carrierprotein- + NADP ⇌ 3-oxohexadecanoyl-acp + NADPH  (cytosol)
   Genes: MBE6095367.1

21. (3R)-3-Hydroxybutanoyl-[acyl-carrier-protein] hydro-lyase, EC 4.2.1.58
   (R)-3-Hydroxybutanoyl-[acyl-carrier protein] ⇌ But-2-enoyl-[acyl-carrier protein] + H2O  (cytosol)
   Genes: MBE6095968.1

22. (3R)-3-Hydroxybutanoyl-[acyl-carrier-protein] hydro-lyase, EC 2.3.1.85, 2.3.1.86, 4.2.1.58
   D-3-Hydroxyhexanoyl-[acp] ⇌ (2E)-Hexenoyl-[acp] + H2O  (cytosol)
   Genes: MBE6095968.1

23. Hexanoyl-[acyl-carrier protein]:malonyl-CoA C-acyltransferase(decarboxylating, oxoacyl- and enoyl-reducing), EC 1.3.1.9, 2.3.1.86
   NADH + H+ + (2E)-Hexenoyl-[acp] → NAD + Hexanoyl-ACP  (cytosol)

24. Palmitate:CoA ligase (AMP-forming), EC 6.2.1.3
   ATP + CoA + Palmitate → PPi + AMP + H+ + Palmitoyl-CoA  (cytosol)
   Genes: MBE6095827.1

25. (3R)-3-Hydroxybutanoyl-[acyl-carrier-protein] hydro-lyase, EC 2.3.1.85, 2.3.1.86, 4.2.1.58
   D-3-Hydroxydodecanoyl-[acp] ⇌ (2E)-Dodecenoyl-[acp] + H2O  (cytosol)
   Genes: MBE6095968.1

26. Dodecanoyl-[acyl-carrier protein]: malonyl-CoA C-acyltransferase(decarboxylating, oxoacyl- and enoyl-reducing and thioester-hydrolysing), EC 1.3.1.10, 1.3.1.39, 2.3.1.85
   NADPH + 2 H+ + (2E)-Dodecenoyl-[acp] → NADP + Dodecanoyl-ACP  (cytosol)

27. Acetyl-CoA:carbon-dioxide ligase (ADP-forming), EC 6.4.1.2
   ATP + Acetyl-CoA + H2CO3 → ADP + Phosphate + H+ + Malonyl-CoA  (cytosol)
   Genes: MBE6094486.1 or MBE6094486.1

28. (3R)-3-Hydroxypalmitoyl-[acyl-carrier-protein] hydro-lyase, EC 2.3.1.85, 2.3.1.86, 4.2.1.61
   R-3-hydroxypalmitoyl-acyl-carrierprotein- ⇌ (2E)-Hexadecenoyl-[acp] + H2O  (cytosol)
   Genes: MBE6095968.1

29. Decanoyl-[acyl-carrier protein]:malonyl-CoA C-acyltransferase(decarboxylating, oxoacyl- and enoyl-reducing and thioester-hydrolysing), EC 1.3.1.10, 2.3.1.85
   (2E)-Decenoyl-[acp] + NADPH + 2 H+ → NADP + Decanoyl-ACP  (cytosol)

Genes: MBE6095968.1, MBE6095364.1, MBE6095370.1, MBE6095368.1, MBE6095367.1, MBE6095366.1, MBE6095827.1, MBE6094486.1

Subsystem: Fatty acid biosynthesis